AGORA2 Enterococcus faecium E3548: Propanoate metabolism
Organism: Enterococcus faecium E3548
4 reactions and 4 genes.

- Acetoacetate + ATP + Coenzyme A → Acetoacetyl-CoA + AMP + Diphosphate in the cytosol. Acetoacetyl Coenzyme A:Acetate Coa-Transferase (EC 6.2.1.16), encoded by unknown gene and OKS_RS07705.
- 2-Oxobutanoate + Coenzyme A → Formate + Propanoyl-CoA in the cytosol. 2-Oxobutanoate formate lyase (EC 2.3.1.54), encoded by OKS_RS06450.
- hydrogenphosphate + Propanoyl-CoA → Coenzyme A + Propanoyl phosphate in the cytosol. Phosphate acetyltransferase (EC 2.3.1.8), encoded by OKS_RS11095.
- ADP + Propanoyl phosphate ⇌ ATP + Propionate in the cytosol. Propionate kinase (EC 2.7.2.1), encoded by OKS_RS16795.

Genes: OKS_RS07705, OKS_RS06450, OKS_RS16795, OKS_RS11095